# Cardiolipin Biosynthesis CL(22:5(4Z,7Z,10Z,13Z,16Z)/18:4(6Z,9Z,12Z,15Z)/18:1(9Z)/16:1(9Z)) (SMP0244692)

Organism: Homo sapiens
Category: Metabolite Pathway / Metabolic

## Summary
Cardiolipin (CL) is an important component of the inner mitochondrial membrane where it constitutes about 20% of the total lipid composition. It is essential for the optimal function of numerous enzymes that are involved in mitochondrial energy metabolism (Wikipedia). Cardiolipin biosynthesis occurs mainly in the mitochondria, but there also exists an alternative synthesis route for CDP-diacylglycerol that takes place in the endoplasmic reticulum. This second route may supplement this pathway. All membrane-localized enzymes are coloured dark green in the image. First, dihydroxyacetone phosphate (or glycerone phosphate) from glycolysis is used by the cytosolic enzyme glycerol-3-phosphate dehydrogenase [NAD(+)] to synthesize sn-glycerol 3-phosphate. Second, the mitochondrial outer membrane enzyme glycerol-3-phosphate acyltransferase esterifies an acyl-group to the sn-1 position of sn-glycerol 3-phosphate to form 1-acyl-sn-glycerol 3-phosphate (lysophosphatidic acid or LPA). Third, the enzyme 1-acyl-sn-glycerol-3-phosphate acyltransferase converts LPA into phosphatidic acid (PA or 1,2-diacyl-sn-glycerol 3-phosphate) by esterifying an acyl-group to the sn-2 position of the glycerol backbone. PA is then transferred to the inner mitochondrial membrane to continue cardiolipin synthesis. Fourth, magnesium-dependent phosphatidate cytidylyltransferase catalyzes the conversion of PA into CDP-diacylglycerol. Fifth, CDP-diacylglycerol--glycerol-3-phosphate 3-phosphatidyltransferase synthesizes phosphatidylglycerophosphate (PGP). Sixth, phosphatidylglycerophosphatase and protein-tyrosine phosphatase dephosphorylates PGP to form phosphatidylglycerol (PG). Last, cardiolipin synthase catalyzes the synthesis of cardiolipin by transferring a phosphatidyl group from a second CDP-diacylglycerol to PG. It requires a divalent metal cation cofactor.

## Reactions among these elements
1. Dihydroxyacetone phosphate + NADH => Glycerol 3-phosphate + NAD; catalysed by Glycerol-3-phosphate dehydrogenase [NAD(+)], cytoplasmic (GPD1)
2. Osbondoyl-CoA + Glycerol 3-phosphate => Coenzyme A + LysoPA(22:5(4Z,7Z,10Z,13Z,16Z)/0:0); catalysed by Glycerol-3-phosphate acyltransferase (GPAM)

## Proteins
Glycerol-3-phosphate dehydrogenase [NAD(+)], cytoplasmic (GPD1, P21695); 1-Acyl-sn-glycerol-3-phosphate acyltransferase epsilon (AGPAT5, Q9NUQ2); Phosphatidate cytidylyltransferase 2 (CDS2, O95674); CDP-diacylglycerol--glycerol-3-phosphate 3-phosphatidyltransferase, mitochondrial (PGS1, Q32NB8); Phosphatidylglycerophosphatase and protein-tyrosine phosphatase 1 (PTPMT1, Q8WUK0); Cardiolipin synthase (CRLS1, Q9UJA2); Glycerol-3-phosphate acyltransferase

## Genes in the diagram
GPAM

## Metabolites
CDP-DG(18:1(9Z)/16:1(9Z)); Coenzyme A; Cytidine monophosphate; Cytidine triphosphate; Dihydroxyacetone phosphate; Glycerol 3-phosphate; Hydrogen Ion; LysoPA(22:5(4Z,7Z,10Z,13Z,16Z)/0:0); NAD; NADH; Osbondoyl-CoA; PA(22:5(4Z,7Z,10Z,13Z,16Z)/18:4(6Z,9Z,12Z,15Z)); PG(16:0/16:0); Phosphate; Pyrophosphate; Stearidonoyl-CoA; Water

## References
PMID 16678169, PMID 21173190, PMID 22409430, PMID 16460752, PMID 24549054, PMID 7772607, PMID 14702039, PMID 17974005